Biosynthesis of ansamycins in Salmonella dublin (strain CT_02021853)
Subsystem of Path2Models BMID000000140723, a genome-scale metabolic model of Salmonella dublin (strain CT_02021853). It holds 1 reaction and 4 genes.
The model assigns no subsystems; reactions are grouped by the KEGG pathway of their KEGG reaction, so a group may be only a fragment of its pathway. Arrows are two-way because the pipeline did not curate directions.

1. sedoheptulose-7-phosphate:D-glyceraldehyde-3-phosphate glycolaldehydetransferase, EC 2.2.1.-, 2.2.1.1
   sedoheptulose 7-phosphate(2-) + 1-deoxy-1-imino-D-erythrose 4-phosphate ⇌ 3-amino-3-deoxy-D-fructose 6-phosphate + D-ribose 5-phosphate  (intracellular)
   Genes: SeD_A2689 or SeD_A2690 or SeD_A2840 or SeD_A3418
   KEGG R06590